# Biosynthesis of amino acids - Polynucleobacter antarcticus
KEGG pathway pani01230
Organism: Polynucleobacter antarcticus (Prokaryotes > Bacteria > Betaproteobacteria > Polynucleobacter)
Projected from a reference pathway through KEGG orthologs, so not all of it need apply to this organism.
Only part of this genome's gene assignments is listed here.
Class: Pathway map

This map presents a modular architecture of the biosynthesis pathways of twenty amino acids, which may be viewed as consisting of the core part and its extensions. The core part is the KEGG module for conversion of three-carbon compounds from glyceraldehyde-3P to pyruvate, together with the pathways around serine and glycine. This KEGG module is the most conserved one in the KEGG MODULE database and is found in almost all the completely sequenced genomes. The extensions are the pathways containing the reaction modules RM001, RM033, RM032, and RM002 for biosynthesis of branched-chain amino acids (left) and basic amino acids (bottom), and the pathways for biosynthesis of histidine and aromatic amino acids (top right). It is interesting to note that the so-called essential amino acids that cannot be synthesized in human and other organisms generally appear in these extensions. Furthermore, the bottom extension of basic amino acids appears to be most divergent containing multiple pathways for lysine biosynthesis and multiple gene sets for arginine biosynthesis.

[Valine/isoleucine biosynthesis, pyruvate => valine / 2-oxobutanoate => isoleucine (module M00019, complete in this genome)]
(1) Pyruvate => (S)-2-Acetolactate. (S)-2-Acetolactate + CO2 <=> 2 Pyruvate (R00226, EC 2.2.1.6). Catalysed by acetolactate synthase I/II/III large subunit: DCO16_04115, DCO16_05920; acetolactate synthase I/III small subunit: DCO16_04120.
(2) (S)-2-Acetolactate <=> 3-Hydroxy-3-methyl-2-oxobutanoic acid (R05071, EC 1.1.1.86). Catalysed by ketol-acid reductoisomerase: DCO16_04125.
(3) 3-Hydroxy-3-methyl-2-oxobutanoic acid => (R)-2,3-Dihydroxy-3-methylbutanoate. (R)-2,3-Dihydroxy-3-methylbutanoate + NADP+ <=> 3-Hydroxy-3-methyl-2-oxobutanoic acid + NADPH + H+ (R04440, EC 1.1.1.86). Catalysed by ketol-acid reductoisomerase: DCO16_04125.
* Alternative to steps 2-3: (S)-2-Acetolactate => (R)-2,3-Dihydroxy-3-methylbutanoate. (R)-2,3-Dihydroxy-3-methylbutanoate + NADP+ <=> (S)-2-Acetolactate + NADPH + H+ (R04439, EC 1.1.1.86). Catalysed by ketol-acid reductoisomerase: DCO16_04125.
(4) (R)-2,3-Dihydroxy-3-methylbutanoate => 3-Methyl-2-oxobutanoic acid. (R)-2,3-Dihydroxy-3-methylbutanoate <=> 3-Methyl-2-oxobutanoic acid + H2O (R04441, EC 4.2.1.9). Catalysed by dihydroxy-acid dehydratase: ilvD (DCO16_02540).
(5) 3-Methyl-2-oxobutanoic acid <=> L-Valine. L-Valine + 2-Oxoglutarate <=> 3-Methyl-2-oxobutanoic acid + L-Glutamate (R01214, EC 2.6.1.42). Catalysed by branched-chain amino acid aminotransferase: DCO16_09775.
(6) New starting compound: 2-Oxobutanoate => (S)-2-Aceto-2-hydroxybutanoate. Pyruvate + 2-Oxobutanoate <=> (S)-2-Aceto-2-hydroxybutanoate + CO2 (R08648, EC 2.2.1.6). Catalysed by acetolactate synthase I/II/III large subunit: DCO16_04115, DCO16_05920; acetolactate synthase I/III small subunit: DCO16_04120.
(7) (S)-2-Aceto-2-hydroxybutanoate <=> (R)-3-Hydroxy-3-methyl-2-oxopentanoate (R05069, EC 1.1.1.86). Catalysed by ketol-acid reductoisomerase: DCO16_04125.
(8) (R)-3-Hydroxy-3-methyl-2-oxopentanoate => (R)-2,3-Dihydroxy-3-methylpentanoate. (R)-2,3-Dihydroxy-3-methylpentanoate + NADP+ <=> (R)-3-Hydroxy-3-methyl-2-oxopentanoate + NADPH + H+ (R05068, EC 1.1.1.86). Catalysed by ketol-acid reductoisomerase: DCO16_04125.
(9) (R)-2,3-Dihydroxy-3-methylpentanoate => (S)-3-Methyl-2-oxopentanoic acid. (R)-2,3-Dihydroxy-3-methylpentanoate <=> (S)-3-Methyl-2-oxopentanoic acid + H2O (R05070, EC 4.2.1.9). Catalysed by dihydroxy-acid dehydratase: ilvD.
(10) (S)-3-Methyl-2-oxopentanoic acid <=> L-Isoleucine. L-Isoleucine + 2-Oxoglutarate <=> (S)-3-Methyl-2-oxopentanoic acid + L-Glutamate (R02199, EC 2.6.1.42). Catalysed by branched-chain amino acid aminotransferase: DCO16_09775.

[Lysine biosynthesis, succinyl-DAP pathway, aspartate => lysine (module M00016, complete in this genome)]
(1) L-Aspartate => 4-Phospho-L-aspartate. ATP + L-Aspartate <=> ADP + 4-Phospho-L-aspartate (R00480, EC 2.7.2.4). Catalysed by aspartate kinase: DCO16_06355.
(2) 4-Phospho-L-aspartate => L-Aspartate 4-semialdehyde. L-Aspartate 4-semialdehyde + Orthophosphate + NADP+ <=> 4-Phospho-L-aspartate + NADPH + H+ (R02291, EC 1.2.1.11). Catalysed by aspartate-semialdehyde dehydrogenase: asd (DCO16_05175).
(3) L-Aspartate 4-semialdehyde => (2S,4S)-4-Hydroxy-2,3,4,5-tetrahydrodipicolinate. L-Aspartate 4-semialdehyde + Pyruvate <=> (2S,4S)-4-Hydroxy-2,3,4,5-tetrahydrodipicolinate + H2O (R10147, EC 4.3.3.7). Catalysed by 4-hydroxy-tetrahydrodipicolinate synthase: DCO16_06430.
(4) (2S,4S)-4-Hydroxy-2,3,4,5-tetrahydrodipicolinate => 2,3,4,5-Tetrahydrodipicolinate. Reaction R04198 or R04199.
(5) 2,3,4,5-Tetrahydrodipicolinate => N-Succinyl-2-L-amino-6-oxoheptanedioate. Succinyl-CoA + 2,3,4,5-Tetrahydrodipicolinate + H2O <=> CoA + N-Succinyl-2-L-amino-6-oxoheptanedioate (R04365, EC 2.3.1.117). Catalysed by 2,3,4,5-tetrahydropyridine-2,6-dicarboxylate N-succinyltransferase: dapD (DCO16_07590).
(6) N-Succinyl-2-L-amino-6-oxoheptanedioate => N-Succinyl-LL-2,6-diaminoheptanedioate. N-Succinyl-LL-2,6-diaminoheptanedioate + 2-Oxoglutarate <=> N-Succinyl-2-L-amino-6-oxoheptanedioate + L-Glutamate (R04475, EC 2.6.1.17). Catalysed by acetylornithine/N-succinyldiaminopimelate aminotransferase: DCO16_09380.
(7) N-Succinyl-LL-2,6-diaminoheptanedioate => LL-2,6-Diaminoheptanedioate. N-Succinyl-LL-2,6-diaminoheptanedioate + H2O <=> Succinate + LL-2,6-Diaminoheptanedioate (R02734, EC 3.5.1.18). Catalysed by succinyl-diaminopimelate desuccinylase: DCO16_07595.
(8) LL-2,6-Diaminoheptanedioate => meso-2,6-Diaminoheptanedioate. Reaction R02735.
(9) meso-2,6-Diaminoheptanedioate => L-Lysine. meso-2,6-Diaminoheptanedioate <=> L-Lysine + CO2 (R00451, EC 4.1.1.20). Catalysed by diaminopimelate decarboxylase: lysA (DCO16_00430).

[Glycolysis, core module involving three-carbon compounds (module M00002, complete in this genome)]
(1) Glycerone phosphate <=> D-Glyceraldehyde 3-phosphate. D-Glyceraldehyde 3-phosphate <=> Glycerone phosphate (R01015, EC 5.3.1.1). Catalysed by triosephosphate isomerase (TIM): DCO16_04180.
(2) D-Glyceraldehyde 3-phosphate <=> 3-Phospho-D-glyceroyl phosphate. D-Glyceraldehyde 3-phosphate + Orthophosphate + NAD+ <=> 3-Phospho-D-glyceroyl phosphate + NADH + H+ (R01061, EC 1.2.1.12). Catalysed by glyceraldehyde 3-phosphate dehydrogenase (phosphorylating): gap (DCO16_01180).
(3) 3-Phospho-D-glyceroyl phosphate <=> 3-Phospho-D-glycerate. ATP + 3-Phospho-D-glycerate <=> ADP + 3-Phospho-D-glyceroyl phosphate (R01512, EC 2.7.2.3). Catalysed by phosphoglycerate kinase: pgk (DCO16_09770).
(4) 3-Phospho-D-glycerate <=> 2-Phospho-D-glycerate. 2-Phospho-D-glycerate <=> 3-Phospho-D-glycerate (R01518, EC 5.4.2.11). Catalysed by 2,3-bisphosphoglycerate-dependent phosphoglycerate mutase: DCO16_10910.
(5) 2-Phospho-D-glycerate <=> Phosphoenolpyruvate. 2-Phospho-D-glycerate <=> Phosphoenolpyruvate + H2O (R00658, EC 4.2.1.11). Catalysed by enolase 1/2/3: DCO16_05630.
(6) Phosphoenolpyruvate => Pyruvate. ATP + Pyruvate <=> ADP + Phosphoenolpyruvate (R00200, EC 2.7.1.40). Catalysed by pyruvate kinase: pyk (DCO16_09765).

[Ornithine biosynthesis, glutamate => ornithine (module M00028, complete in this genome)]
(1) L-Glutamate => N-Acetyl-L-glutamate. Acetyl-CoA + L-Glutamate <=> CoA + N-Acetyl-L-glutamate (R00259, EC 2.3.1.1). Catalysed by glutamate N-acetyltransferase / amino-acid N-acetyltransferase: argJ (DCO16_00920); amino-acid N-acetyltransferase: DCO16_06675.
(2) N-Acetyl-L-glutamate => N-Acetyl-L-glutamate 5-phosphate. ATP + N-Acetyl-L-glutamate <=> ADP + N-Acetyl-L-glutamate 5-phosphate (R02649, EC 2.7.2.8). Catalysed by acetylglutamate kinase: argB (DCO16_10795).
(3) N-Acetyl-L-glutamate 5-phosphate => N-Acetyl-L-glutamate 5-semialdehyde. N-Acetyl-L-glutamate 5-semialdehyde + Orthophosphate + NADP+ <=> N-Acetyl-L-glutamate 5-phosphate + NADPH + H+ (R03443, EC 1.2.1.38). Catalysed by N-acetyl-gamma-glutamyl-phosphate reductase: DCO16_10140.
(4) N-Acetyl-L-glutamate 5-semialdehyde => N-Acetylornithine. N-Acetylornithine + 2-Oxoglutarate <=> N-Acetyl-L-glutamate 5-semialdehyde + L-Glutamate (R02283, EC 2.6.1.11). Catalysed by acetylornithine/N-succinyldiaminopimelate aminotransferase: DCO16_09380.
(5) N-Acetylornithine => L-Ornithine. N-Acetylornithine + L-Glutamate <=> L-Ornithine + N-Acetyl-L-glutamate (R02282, EC 2.3.1.35). Catalysed by glutamate N-acetyltransferase / amino-acid N-acetyltransferase: argJ.

[Tryptophan biosynthesis, chorismate => tryptophan (module M00023, complete in this genome)]
(1) Chorismate => Anthranilate. Chorismate + Ammonia <=> Anthranilate + Pyruvate + H2O (R00985, EC 4.1.3.27). Catalysed by anthranilate synthase component I: DCO16_00770. Alternatively: Chorismate + L-Glutamine <=> Anthranilate + Pyruvate + L-Glutamate (R00986, EC 4.1.3.27). Catalysed by anthranilate synthase component I: DCO16_00770.
(2) Anthranilate => N-(5-Phospho-D-ribosyl)anthranilate. N-(5-Phospho-D-ribosyl)anthranilate + Diphosphate <=> Anthranilate + 5-Phospho-alpha-D-ribose 1-diphosphate (R01073, EC 2.4.2.18). Catalysed by anthranilate phosphoribosyltransferase: trpD (DCO16_00760).
(3) N-(5-Phospho-D-ribosyl)anthranilate => 1-(2-Carboxyphenylamino)-1-deoxy-D-ribulose 5-phosphate. Reaction R03509.
(4) 1-(2-Carboxyphenylamino)-1-deoxy-D-ribulose 5-phosphate => Indoleglycerol phosphate. Reaction R03508.
(5) Indoleglycerol phosphate => L-Tryptophan. L-Serine + Indoleglycerol phosphate <=> L-Tryptophan + D-Glyceraldehyde 3-phosphate + H2O (R02722, EC 4.2.1.20). Catalysed by tryptophan synthase beta chain: trpB (DCO16_05205).

[Pentose phosphate pathway, non-oxidative phase, fructose-6P => ribose-5P (module M00007, complete in this genome)]
(1) D-Fructose 6-phosphate + D-Glyceraldehyde 3-phosphate <=> D-Erythrose 4-phosphate + D-Xylulose 5-phosphate (R01067, EC 2.2.1.1). Catalysed by transketolase: tkt (DCO16_01175).
(2) D-Erythrose 4-phosphate + D-Fructose 6-phosphate <=> Sedoheptulose 7-phosphate + D-Glyceraldehyde 3-phosphate. Sedoheptulose 7-phosphate + D-Glyceraldehyde 3-phosphate <=> D-Erythrose 4-phosphate + D-Fructose 6-phosphate (R08575, EC 2.2.1.2). Catalysed by transaldolase: tal (DCO16_06690).
(3) Sedoheptulose 7-phosphate + D-Glyceraldehyde 3-phosphate <=> D-Ribose 5-phosphate + D-Xylulose 5-phosphate (R01641, EC 2.2.1.1). Catalysed by transketolase: tkt.
(4) D-Xylulose 5-phosphate <=> D-Ribulose 5-phosphate. Reaction R01529.
(5) D-Ribulose 5-phosphate <=> D-Ribose 5-phosphate. Reaction R01056.

[Arginine biosynthesis, ornithine => arginine (module M00844, complete in this genome)]
(1) Carbamoyl phosphate + L-Ornithine => L-Citrulline. Carbamoyl phosphate + L-Ornithine <=> Orthophosphate + L-Citrulline (R01398, EC 2.1.3.3). Catalysed by ornithine carbamoyltransferase: argF (DCO16_09480).
(2) L-Citrulline + L-Aspartate => N-(L-Arginino)succinate. ATP + L-Citrulline + L-Aspartate <=> AMP + Diphosphate + N-(L-Arginino)succinate (R01954, EC 6.3.4.5). Catalysed by argininosuccinate synthase: DCO16_09475.
(3) N-(L-Arginino)succinate => L-Arginine + Fumarate. N-(L-Arginino)succinate <=> Fumarate + L-Arginine (R01086, EC 4.3.2.1). Catalysed by argininosuccinate lyase: argH (DCO16_02675).

[Citrate cycle, first carbon oxidation, oxaloacetate => 2-oxoglutarate (module M00010, complete in this genome)]
(1) Oxaloacetate + Acetyl-CoA => Citrate. Citrate + CoA <=> Acetyl-CoA + H2O + Oxaloacetate (R00351, EC 2.3.3.1). Catalysed by citrate synthase: gltA (DCO16_05150).
(2) Citrate => Isocitrate. Citrate <=> cis-Aconitate + H2O (R01325, EC 4.2.1.3). Catalysed by aconitate hydratase 2 / 2-methylisocitrate dehydratase: acnB (DCO16_05645). Then: Isocitrate <=> cis-Aconitate + H2O (R01900, EC 4.2.1.3). Catalysed by aconitate hydratase 2 / 2-methylisocitrate dehydratase: acnB. Alternatively: Citrate <=> Isocitrate (R01324, EC 4.2.1.3). Catalysed by aconitate hydratase 2 / 2-methylisocitrate dehydratase: acnB.
(3) Isocitrate => 2-Oxoglutarate. Reaction R01899 then R00268 or R00267 or R00709.

[Isoleucine biosynthesis, pyruvate => 2-oxobutanoate (module M00535, partly present)]
(1) Pyruvate => (R)-2-Methylmalate. Reaction R07399.
(2) (R)-2-Methylmalate => 2-Methylmaleate. (R)-2-Methylmalate <=> 2-Methylmaleate + H2O (R03896, EC 4.2.1.35). Catalysed by 3-isopropylmalate/(R)-2-methylmalate dehydratase large subunit: leuC (DCO16_05155); 3-isopropylmalate/(R)-2-methylmalate dehydratase small subunit: leuD (DCO16_05165).
(3) 2-Methylmaleate => D-erythro-3-Methylmalate. 2-Methylmaleate + H2O <=> D-erythro-3-Methylmalate (R03898, EC 4.2.1.35). Catalysed by 3-isopropylmalate/(R)-2-methylmalate dehydratase large subunit: leuC; 3-isopropylmalate/(R)-2-methylmalate dehydratase small subunit: leuD.
(4) D-erythro-3-Methylmalate => 2-Oxobutanoate. 2-Oxobutanoate + CO2 + NADH + H+ <=> D-erythro-3-Methylmalate + NAD+ (R00994, EC 1.1.1.85). Catalysed by 3-isopropylmalate dehydrogenase: leuB (DCO16_05170).

[Serine biosynthesis, glycerate-3P => serine (module M00020, partly present)]
(1) 3-Phospho-D-glycerate <=> 3-Phosphonooxypyruvate. Reaction R01513.
(2) 3-Phosphonooxypyruvate <=> O-Phospho-L-serine. O-Phospho-L-serine + 2-Oxoglutarate <=> 3-Phosphonooxypyruvate + L-Glutamate (R04173, EC 2.6.1.52). Catalysed by phosphoserine aminotransferase: DCO16_08535.
(3) O-Phospho-L-serine => L-Serine. O-Phospho-L-serine + H2O <=> L-Serine + Orthophosphate (R00582, EC 3.1.3.3). Catalysed by phosphoserine phosphatase: serB (DCO16_05720).

[Further reactions]
* 3-Dehydroquinate => 3-Dehydroshikimate. 3-Dehydroquinate <=> 3-Dehydroshikimate + H2O (R03084, EC 4.2.1.10). Catalysed by 3-dehydroquinate dehydratase II: aroQ (DCO16_01095).
* Shikimate 3-phosphate => 5-O-(1-Carboxyvinyl)-3-phosphoshikimate. Phosphoenolpyruvate + Shikimate 3-phosphate <=> Orthophosphate + 5-O-(1-Carboxyvinyl)-3-phosphoshikimate (R03460, EC 2.5.1.19). Catalysed by 3-phosphoshikimate 1-carboxyvinyltransferase: aroA (DCO16_08515).
* L-Threonine => 2-Oxobutanoate. L-Threonine <=> 2-Oxobutanoate + Ammonia (R00996, EC 4.3.1.19). Catalysed by threonine dehydratase: ilvA (DCO16_10225).
* L-Glutamate => L-Glutamyl 5-phosphate. ATP + L-Glutamate <=> ADP + L-Glutamyl 5-phosphate (R00239, EC 2.7.2.11). Catalysed by glutamate 5-kinase: proB (DCO16_01015).
* Phenylpyruvate => L-Phenylalanine. L-Phenylalanine + 2-Oxoglutarate <=> Phenylpyruvate + L-Glutamate (R00694, EC 2.6.1.9). Catalysed by histidinol-phosphate aminotransferase: DCO16_08525.
* 3-(4-Hydroxyphenyl)pyruvate => L-Tyrosine. L-Tyrosine + 2-Oxoglutarate <=> 3-(4-Hydroxyphenyl)pyruvate + L-Glutamate (R00734, EC 2.6.1.9). Catalysed by histidinol-phosphate aminotransferase: DCO16_08525.
* L-Serine => O-Acetyl-L-serine. L-Serine + Acetyl-CoA <=> O-Acetyl-L-serine + CoA (R00586, EC 2.3.1.30). Catalysed by serine O-acetyltransferase: cysE (DCO16_06405).
* N-(5'-Phospho-D-1'-ribulosylformimino)-5-amino-1-(5''-phospho-D-ribosyl)-4-imidazolecarboxamide => D-erythro-1-(Imidazol-4-yl)glycerol 3-phosphate. N-(5'-Phospho-D-1'-ribulosylformimino)-5-amino-1-(5''-phospho-D-ribosyl)-4-imidazolecarboxamide + L-Glutamine <=> D-erythro-1-(Imidazol-4-yl)glycerol 3-phosphate + 1-(5'-Phosphoribosyl)-5-amino-4-imidazolecarboxamide + L-Glutamate (R04558, EC 4.3.2.10). Catalysed by imidazole glycerol-phosphate synthase subunit HisH: DCO16_00550.
* 3-(Imidazol-4-yl)-2-oxopropyl phosphate => L-Histidinol phosphate. L-Histidinol phosphate + 2-Oxoglutarate <=> 3-(Imidazol-4-yl)-2-oxopropyl phosphate + L-Glutamate (R03243, EC 2.6.1.9). Catalysed by histidinol-phosphate aminotransferase: DCO16_08525.
* 3-Methyl-2-oxobutanoic acid => alpha-Isopropylmalate. alpha-Isopropylmalate + CoA <=> Acetyl-CoA + 3-Methyl-2-oxobutanoic acid + H2O (R01213, EC 2.3.3.13). Catalysed by 2-isopropylmalate synthase: DCO16_04140.
* alpha-Isopropylmalate => (2R,3S)-3-Isopropylmalate. (2R,3S)-3-Isopropylmalate <=> alpha-Isopropylmalate (R10170, EC 4.2.1.33). Catalysed by 3-isopropylmalate/(R)-2-methylmalate dehydratase large subunit: leuC; 3-isopropylmalate/(R)-2-methylmalate dehydratase small subunit: leuD.
* (2R,3S)-3-Isopropylmalate => 4-Methyl-2-oxopentanoate. (2R,3S)-3-Isopropylmalate + NAD+ <=> 4-Methyl-2-oxopentanoate + CO2 + NADH + H+ (R10052, EC 1.1.1.85). Catalysed by 3-isopropylmalate dehydrogenase: leuB.
* L-Glutamine => L-Glutamate. 2 L-Glutamate + NADP+ <=> L-Glutamine + 2-Oxoglutarate + NADPH + H+ (R00114, EC 1.4.1.13). Catalysed by glutamate synthase (NADPH) small chain: gltD (DCO16_00475), gltD (DCO16_03080).
* Glycine <=> L-Serine. 5,10-Methylenetetrahydrofolate + Glycine + H2O <=> Tetrahydrofolate + L-Serine (R00945, EC 2.1.2.1). Catalysed by glycine hydroxymethyltransferase: glyA (DCO16_01360).
* L-Serine => Pyruvate. L-Serine <=> Pyruvate + Ammonia (R00220, EC 4.3.1.19). Catalysed by threonine dehydratase: ilvA.
* 2-Oxoglutarate <=> L-Glutamate. L-Alanine + 2-Oxoglutarate <=> Pyruvate + L-Glutamate (R00258, EC 2.6.1.2). Catalysed by alanine-synthesizing transaminase: DCO16_08065.
* L-Histidinol => L-Histidine. L-Histidinol + 2 NAD+ + H2O <=> L-Histidine + 2 NADH + 2 H+ (R01158, EC 1.1.1.23). Catalysed by histidinol dehydrogenase: hisD (DCO16_00535).
* L-Leucine <=> 4-Methyl-2-oxopentanoate. L-Leucine + 2-Oxoglutarate <=> 4-Methyl-2-oxopentanoate + L-Glutamate (R01090, EC 2.6.1.42). Catalysed by branched-chain amino acid aminotransferase: DCO16_09775.

[Modules complete in this genome]
* Valine/isoleucine biosynthesis, pyruvate => valine / 2-oxobutanoate => isoleucine (M00019)
* Shikimate pathway, phosphoenolpyruvate + erythrose-4P => chorismate (M00022)
* Tryptophan biosynthesis, chorismate => tryptophan (M00023)
* Histidine biosynthesis, PRPP => histidine (M00026)
* Ornithine biosynthesis, glutamate => ornithine (M00028)
* Citrate cycle, first carbon oxidation, oxaloacetate => 2-oxoglutarate (M00010)
* Glycolysis, core module involving three-carbon compounds (M00002)
* Pentose phosphate pathway, non-oxidative phase, fructose-6P => ribose-5P (M00007)
* Proline biosynthesis, glutamate => proline (M00015)
* Lysine biosynthesis, succinyl-DAP pathway, aspartate => lysine (M00016)
* Isoleucine biosynthesis, threonine => 2-oxobutanoate => isoleucine (M00570)
* Leucine biosynthesis, 2-oxoisovalerate => 2-oxoisocaproate (M00432)
* Arginine biosynthesis, ornithine => arginine (M00844)
